Pathway: Lipoic acid metabolism - Candidatus Portiera aleyrodidarum MED (Bemisia tabaci)
KEGG pathway paly00785
Organism: Candidatus Portiera aleyrodidarum MED (Bemisia tabaci) (Prokaryotes > Bacteria > other Gammaproteobacteria > Portiera)
Projected from a reference pathway through KEGG orthologs, so not all of it need apply to this organism.
Class: Metabolism > Metabolism of cofactors and vitamins

Pyruvate oxidation, pyruvate => acetyl-CoA (module M00307, complete in this genome):
Step 1: Pyruvate + Thiamin diphosphate => 2-(alpha-Hydroxyethyl)thiamine diphosphate. Pyruvate + Thiamin diphosphate <=> 2-(alpha-Hydroxyethyl)thiamine diphosphate + CO2 (R00014, EC 1.2.4.1). Catalysed by pyruvate dehydrogenase E1 component: aceE (O3E_00880).
Step 2: 2-(alpha-Hydroxyethyl)thiamine diphosphate + Enzyme N6-(lipoyl)lysine <=> [Dihydrolipoyllysine-residue acetyltransferase] S-acetyldihydrolipoyllysine + Thiamin diphosphate (R03270, EC 1.2.4.1). Catalysed by pyruvate dehydrogenase E1 component: aceE.
Step 3: [Dihydrolipoyllysine-residue acetyltransferase] S-acetyldihydrolipoyllysine => Acetyl-CoA + Enzyme N6-(dihydrolipoyl)lysine. Acetyl-CoA + Enzyme N6-(dihydrolipoyl)lysine <=> CoA + [Dihydrolipoyllysine-residue acetyltransferase] S-acetyldihydrolipoyllysine (R02569, EC 2.3.1.12). Catalysed by pyruvate dehydrogenase E2 component (dihydrolipoyllysine-residue acetyltransferase): O3E_00875.
- Alternative to steps 1-3: Pyruvate => Acetyl-CoA. Pyruvate + CoA + NAD+ <=> Acetyl-CoA + CO2 + NADH + H+ (R00209, EC 1.2.1.104). Catalysed by pyruvate dehydrogenase E1 component: aceE; dihydrolipoyl dehydrogenase: O3E_00715; pyruvate dehydrogenase E2 component (dihydrolipoyllysine-residue acetyltransferase): O3E_00875.
Step 4: Enzyme N6-(dihydrolipoyl)lysine <=> Enzyme N6-(lipoyl)lysine. Enzyme N6-(dihydrolipoyl)lysine + NAD+ <=> Enzyme N6-(lipoyl)lysine + NADH + H+ (R07618, EC 1.8.1.4). Catalysed by dihydrolipoyl dehydrogenase: O3E_00715.

Lipoic acid biosynthesis, plants and bacteria, octanoyl-ACP => dihydrolipoyl-E2/H (module M00881, partly present):
Step 1: Octanoyl-[acp] => [Lipoyl-carrier protein E2]-N6-octanoyl-L-lysine. Reaction R12427. No gene is listed for this step.
Step 2: [Lipoyl-carrier protein E2]-N6-octanoyl-L-lysine => Enzyme N6-(dihydrolipoyl)lysine. [Lipoyl-carrier protein E2]-N6-octanoyl-L-lysine + [Fe-S] cluster scaffold protein carrying a [4Fe-4S]2+ cluster + 2 S-Adenosyl-L-methionine + 2 Reduced [2Fe-2S] ferredoxin + 8 H+ <=> Enzyme N6-(dihydrolipoyl)lysine + [Fe-S] cluster scaffold protein + 2 Hydrogen sulfide + 4 Fe2+ + 2 L-Methionine + 2 5'-Deoxyadenosine + 2 Oxidized [2Fe-2S] ferredoxin (R12423, EC 2.8.1.8). Catalysed by lipoyl synthase: O3E_01345.
Step 3: From the substrate of step 1: Octanoyl-[acp] => [Glycine cleavage system H]-N6-octanoyl-L-lysine. Reaction R12428. No gene is listed for this step.
Step 4: [Glycine cleavage system H]-N6-octanoyl-L-lysine => Dihydrolipoylprotein. [Glycine cleavage system H]-N6-octanoyl-L-lysine + [Fe-S] cluster scaffold protein carrying a [4Fe-4S]2+ cluster + 2 S-Adenosyl-L-methionine + 2 Reduced [2Fe-2S] ferredoxin + 8 H+ <=> Dihydrolipoylprotein + [Fe-S] cluster scaffold protein + 2 Hydrogen sulfide + 4 Fe2+ + 2 L-Methionine + 2 5'-Deoxyadenosine + 2 Oxidized [2Fe-2S] ferredoxin (R12424, EC 2.8.1.8). Catalysed by lipoyl synthase: O3E_01345.

Further reactions:
- Dihydrolipoylprotein <=> Lipoylprotein. Dihydrolipoylprotein + NAD+ <=> Lipoylprotein + NADH + H+ (R03815, EC 1.8.1.4). Catalysed by dihydrolipoyl dehydrogenase: O3E_00715.
- 2-Oxoglutarate + Thiamin diphosphate => 3-Carboxy-1-hydroxypropyl-ThPP. 2-Oxoglutarate + Thiamin diphosphate <=> 3-Carboxy-1-hydroxypropyl-ThPP + CO2 (R00621, EC 1.2.4.2). Catalysed by 2-oxoglutarate dehydrogenase E1 component: O3E_00705.
- 3-Carboxy-1-hydroxypropyl-ThPP + Enzyme N6-(lipoyl)lysine <=> [Dihydrolipoyllysine-residue succinyltransferase] S-succinyldihydrolipoyllysine + Thiamin diphosphate (R03316, EC 1.2.4.2). Catalysed by 2-oxoglutarate dehydrogenase E1 component: O3E_00705.
- [Dihydrolipoyllysine-residue succinyltransferase] S-glutaryldihydrolipoyllysine => Enzyme N6-(dihydrolipoyl)lysine + Glutaryl-CoA. Glutaryl-CoA + Enzyme N6-(dihydrolipoyl)lysine <=> CoA + [Dihydrolipoyllysine-residue succinyltransferase] S-glutaryldihydrolipoyllysine (R02571, EC 2.3.1.61). Catalysed by 2-oxoglutarate dehydrogenase E2 component (dihydrolipoamide succinyltransferase): O3E_00710.
- [Dihydrolipoyllysine-residue succinyltransferase] S-succinyldihydrolipoyllysine => Succinyl-CoA + Enzyme N6-(dihydrolipoyl)lysine. Succinyl-CoA + Enzyme N6-(dihydrolipoyl)lysine <=> CoA + [Dihydrolipoyllysine-residue succinyltransferase] S-succinyldihydrolipoyllysine (R02570, EC 2.3.1.61). Catalysed by 2-oxoglutarate dehydrogenase E2 component (dihydrolipoamide succinyltransferase): O3E_00710.

Modules complete in this genome:
- Pyruvate oxidation, pyruvate => acetyl-CoA (M00307)
